One subsystem of blankName (saracardoso/Metabolic_Models), a genome-scale metabolic model of Homo sapiens: 572 reactions and 55 genes (part 4 of 4).

422. hydroxylation of cerivastatin-M1 to M24 in hepatocytes, EC 1.14.14.1, 1.14.13.-
   H+ + NADPH + O2 + cerivastatin-M1 => H2O + NADP+ + cerivastatin-M24  (endoplasmic reticulum)
   Genes: CYP2C8 or CYP3A4
   Evidence: PMID 10976657, 12433802, 9172950, 10976657, 20739906, 9804052, 11129127 Closed in the default model.

423. CRVSM24itr
   cerivastatin-M24 [endoplasmic reticulum] => cerivastatin-M24 [cytosol] Closed in the default model.

424. efflux of cerivastatin-M24 into bile
   ATP [cytosol] + H2O [cytosol] + cerivastatin-M24 [cytosol] => ADP [cytosol] + H+ [cytosol] + Pi [cytosol] + cerivastatin-M24 [extracellular]
   Genes: ABCG2 Closed in the default model.

425. exit of cerivastatin-M24 into hepatic vein
   cerivastatin-M24 [cytosol] => cerivastatin-M24 [extracellular]
   Evidence: PMID 10976657 Closed in the default model.

426. exit of cerivastatin-M1 into hepatic vein
   cerivastatin-M1 [cytosol] => cerivastatin-M1 [extracellular]
   Evidence: PMID 10976657 Closed in the default model.

427. demethylation of cerivastatin-M23 to M24 in hepatocytes, EC 1.14.14.1, 1.14.13.-
   2 H+ + NADPH + O2 + SAH + cerivastatin-M23 => H2O2 + NADP+ + SAM + cerivastatin-M24  (endoplasmic reticulum)
   Genes: CYP2C8 or CYP3A4
   Evidence: PMID 10976657, 12433802, 9172950, 10976657, 20739906, 9804052, 11129127 Closed in the default model.

428. cerivastatin uptake by hepatocytes by active transport
   ATP [cytosol] + H2O [cytosol] + cerivastatin [extracellular] => ADP [cytosol] + H+ [cytosol] + Pi [cytosol] + cerivastatin [cytosol]
   Evidence: PMID 10976657 Closed in the default model.

429. efflux of cerivastatin by P-gp or BCRP from the enterocytes into lumen, EC 3.6.3.44
   ATP [cytosol] + H2O [cytosol] + cerivastatin [cytosol] => ADP [cytosol] + H+ [cytosol] + Pi [cytosol] + cerivastatin [extracellular]
   Genes: ABCB1 or ABCG2
   Evidence: PMID 20103563 Closed in the default model.

430. cerivastatin uptake by enterocytes
   cerivastatin [extracellular] => cerivastatin [cytosol]
   Evidence: PMID 10976657 Closed in the default model.

431. CRVSitr
   cerivastatin [cytosol] => cerivastatin [endoplasmic reticulum] Closed in the default model.

432. demethylation of cerivastatin to M1 in hepatocytes, EC 1.14.14.1, 1.14.13.-
   2 H+ + NADPH + O2 + SAH + cerivastatin => H2O2 + NADP+ + SAM + cerivastatin-M1  (endoplasmic reticulum)
   Genes: CYP2C8 or CYP3A4
   Evidence: PMID 12433802, 9172950, 10976657, 20739906, 9804052, 11129127 Closed in the default model.

433. glucuronidation of cerivastatin-M1, EC 2.4.1.17
   UDP-glucuronate + cerivastatin-M1 => H+ + UDP + cerivastatin-M1-glucuronide  (endoplasmic reticulum)
   Genes: UGT1A1 or UGT1A3
   Evidence: PMID 9172950, 11950779, 15801541

434. beta-glucuronidase of cerivastatin-M1-glucuronide to M1 form, EC 3.2.1.31
   H2O + cerivastatin-M1-glucuronide => glucuronate + cerivastatin-M1  (endoplasmic reticulum)
   Genes: GUSB
   Evidence: PMID 9172950, 11950779, 15801541

435. spontaneous conversion of glucuronide to cerivastatin-M22 in hepatocytes
   SAM + cerivastatin-M1-glucuronide => glucuronate + H+ + SAH + cerivastatin-M22  (endoplasmic reticulum)
   Evidence: PMID 9172950, 11950779, 15801541 Closed in the default model.

436. CRVSM22itr
   cerivastatin-M22 [endoplasmic reticulum] => cerivastatin-M22 [cytosol] Closed in the default model.

437. de-lactonization of cerivastatin-M22 to cerivastatin-M1 in hepatocytes
   H+ + H2O + SAH + cerivastatin-M22 => SAM + cerivastatin-M1  (cytosol)
   Evidence: PMID 9172950, 11950779, 15801541 Closed in the default model.

438. efflux of cerivastatin-M1 into bile
   ATP [cytosol] + H2O [cytosol] + cerivastatin-M1 [cytosol] => ADP [cytosol] + H+ [cytosol] + Pi [cytosol] + cerivastatin-M1 [extracellular]
   Genes: ABCG2 Closed in the default model.

439. hydroxylation of cerivastatin to M23 in hepatocytes, EC 1.14.14.1
   H+ + NADPH + O2 + cerivastatin => H2O + NADP+ + cerivastatin-M23  (endoplasmic reticulum)
   Genes: CYP2C8
   Evidence: PMID 12433802, 9172950, 10976657, 20739906, 9804052, 11129127 Closed in the default model.

440. glucuronidation of cerivastatin-M23, EC 2.4.1.17
   UDP-glucuronate + cerivastatin-M23 => H+ + UDP + cerivastatin-M23-glucuronide  (endoplasmic reticulum)
   Genes: UGT1A1 or UGT1A3
   Evidence: PMID 9172950, 11950779, 15801541

441. beta-glucuronidase of cerivastatin-M23-glucuronide to M23 form, EC 3.2.1.31
   H2O + cerivastatin-M23-glucuronide => glucuronate + cerivastatin-M23  (endoplasmic reticulum)
   Genes: GUSB
   Evidence: PMID 9172950, 11950779, 15801541

442. spontaneous conversion of glucuronide to cerivastatin-M31 in hepatocytes
   SAM + cerivastatin-M23-glucuronide => glucuronate + H+ + SAH + cerivastatin-M31  (endoplasmic reticulum)
   Evidence: PMID 9172950, 11950779, 15801541 Closed in the default model.

443. cerivastatin uptake by hepatocytes
   HCO3- [cytosol] + cerivastatin [extracellular] => HCO3- [extracellular] + cerivastatin [cytosol]
   Genes: SLCO1B1 Closed in the default model.

444. uptake of cyclosporine by the enterocytes
   cyclosporine [extracellular] <=> cyclosporine [cytosol]
   Evidence: PMID 1540489

445. efflux of cyclosporine by P-gp from the enterocytes into lumen, EC 3.6.3.44
   ATP [cytosol] + H2O [cytosol] + cyclosporine [cytosol] => ADP [cytosol] + H+ [cytosol] + Pi [cytosol] + cyclosporine [extracellular]
   Genes: ABCB1
   Evidence: PMID 20103563

446. CSAitr
   cyclosporine [cytosol] => cyclosporine [endoplasmic reticulum] Closed in the default model.

447. formation of deoxy-fluvastatin-dinor, EC 1.3.3.6, 4.2.1.17, 1.1.1.35, 2.3.1.16
   CoA + H2O + NAD+ + fluvastatin => acetyl-CoA + H+ + H2O2 + NADH + deoxy-fluvastatin-dinor  (peroxisome)
   Genes: ACAA1 or EHHADH or HSD17B4 or ACOX1
   Evidence: PMID 9804052, 8104114 Closed in the default model.

448. oxidation of fluvastatin to N-desisopropyl-fluvastatin in hepatocytes, EC 1.14.13.-
   4 H+ + NADPH + O2 + 3 SAH + fluvastatin => H2O2 + NADP+ + 3 SAM + N-desisopropyl-fluvastatin  (endoplasmic reticulum)
   Genes: CYP2C9
   Evidence: PMID 10064574, 11368292, 8104114, 9804052 Closed in the default model.

449. excretion of dehydro-gliclazide into bile
   ATP [cytosol] + H2O [cytosol] + dehydro-gliclazide [cytosol] => ADP [cytosol] + H+ [cytosol] + Pi [cytosol] + dehydro-gliclazide [extracellular]
   Evidence: PMID 1794262 Closed in the default model.

450. dehydrogenation of gliclazide to dehydro-gliclazide in hepatocytes
   NADP+ + Gliclazide => H+ + NADPH + dehydro-gliclazide  (cytosol)
   Evidence: PMID 8825191 Closed in the default model.

451. excretion of dehydro-gliclazide into hepatic vein
   dehydro-gliclazide [cytosol] => dehydro-gliclazide [extracellular]
   Evidence: PMID 8825191 Closed in the default model.

452. oxidation of pravastatin to desacyl pravastatin in hepatocytes, EC 1.14.13.-
   6 H+ + NADPH + 5 SAH + pravastatin => 2 H2O + NADP+ + 5 SAM + desacyl dehydro-pravastatin  (endoplasmic reticulum)
   Genes: CYP3A4
   Evidence: PMID 9929499, 1680649, 9804052, 11192474

453. DSPVSitr
   desacyl dehydro-pravastatin [endoplasmic reticulum] <=> desacyl dehydro-pravastatin [cytosol]

454. efflux of desacyl dehydro-pravastatin into bile
   ATP [cytosol] + H2O [cytosol] + desacyl dehydro-pravastatin [cytosol] => ADP [cytosol] + H+ [cytosol] + Pi [cytosol] + desacyl dehydro-pravastatin [extracellular]
   Genes: ABCC2 or ABCB11 or ABCG2
   Evidence: PMID 16714062, 17177112 Closed in the default model.

455. exit of desacyl dehydro-pravastatin into hepatic vein
   desacyl dehydro-pravastatin [cytosol] <=> desacyl dehydro-pravastatin [extracellular]
   Evidence: PMID 1680649, 11192473, 9804052, 16714062, 18563955

456. formation of epoxy derivative of tacrolimus in hepatocytes
   3 H+ + O2 + 3 SAH + Tacrolimus => 3 SAM + 31-O-Desmethyl,19-Hydroxy,37, 39-Epoxy-tacrolimus  (endoplasmic reticulum)
   Evidence: PMID 12190331, 7536652, 17965516, 16501005 Closed in the default model.

457. glucuronidation of fluvastatin
   UDP-glucuronate + fluvastatin => H+ + UDP + fluvstatin-glucuronide  (endoplasmic reticulum)
   Evidence: PMID 15801541, 11950779, 8104114 Closed in the default model.

458. spontaneous conversion of glucuronide to trans-lactone-fluvastatin in hepatocytes
   fluvstatin-glucuronide => glucuronate + trans-lactone-fluvastatin  (endoplasmic reticulum)
   Evidence: PMID 15801541, 11950779, 8104114 Closed in the default model.

459. hydrolysis of lactone to fluvastatin in hepatocytes
   H2O + trans-lactone-fluvastatin => fluvastatin  (endoplasmic reticulum)
   Evidence: PMID 15801541, 11950779, 8104114 Closed in the default model.

460. TLACFVSitr
   trans-lactone-fluvastatin [endoplasmic reticulum] => trans-lactone-fluvastatin [cytosol] Closed in the default model.

461. exit of trans-lactone-fluvastatin into hepatic vein for excretion in urine
   trans-lactone-fluvastatin [cytosol] => trans-lactone-fluvastatin [extracellular]
   Evidence: PMID 8104114, 11368292 Closed in the default model.

462. efflux of fluvastatin into bile for excretion into faeces
   ATP [cytosol] + H2O [cytosol] + fluvastatin [cytosol] => ADP [cytosol] + H+ [cytosol] + Pi [cytosol] + fluvastatin [extracellular] Closed in the default model.

463. uptake of fluvastatin by enterocytes
   HCO3- [cytosol] + fluvastatin [extracellular] => HCO3- [extracellular] + fluvastatin [cytosol]
   Genes: SLCO2B1 Closed in the default model.

464. efflux of fluvastatin from enterocytes into portal blood
   fluvastatin [cytosol] => fluvastatin [extracellular]
   Evidence: PMID 11368292 Closed in the default model.

465. threo isomer formation of fluvastatin
   fluvastatin => threo-isomer of fluvastain  (cytosol)
   Evidence: PMID 8104114 Closed in the default model.

466. exit of threo-isomer of fluvastain into hepatic vein for excretion in urine
   threo-isomer of fluvastain [cytosol] => threo-isomer of fluvastain [extracellular]
   Evidence: PMID 8104114, 11368292 Closed in the default model.

467. FVSitx
   fluvastatin [cytosol] => fluvastatin [peroxisome] Closed in the default model.

468. FVSCOAhc
   ATP + CoA + fluvastatin => AMP + PPi + fluvastatin-CoA form  (cytosol) Closed in the default model.

469. FVSCOAitx
   fluvastatin-CoA form [cytosol] => fluvastatin-CoA form [peroxisome] Closed in the default model.

470. beta oxidation (4 cycles) & CYP oxidation of fluvastatin-CoA to des-isoproylpropionic-acid-fluvastatin-CoA in hepatocytes, EC 1.3.3.6, 4.2.1.17, 1.1.1.35, 2.3.1.16, 1.14.13.-
   4 CoA + 2 H2O + 4 NAD+ + NADPH + 2 O2 + fluvastatin-CoA form => 4 acetyl-CoA + 3 H+ + 2 H2O2 + 4 NADH + NADP+ + des-isoproylpropionic-acid-fluvastatin-CoA  (peroxisome)
   Genes: ACAA1 or EHHADH or HSD17B4 or CYP2C9 or ACOX1
   Evidence: PMID 9804052, 8104114 Closed in the default model.

471. PROFVSCOAitx
   des-isoproylpropionic-acid-fluvastatin-CoA [peroxisome] => des-isoproylpropionic-acid-fluvastatin-CoA [cytosol] Closed in the default model.

472. thioesterase/ hydrolase for release of des-isoproylpropionic-acid-fluvastatin in hepatocytes
   H2O + 2 SAM + des-isoproylpropionic-acid-fluvastatin-CoA => CoA + 2 H+ + 2 SAH + des-isoproylpropionic-acid-fluvastatin  (cytosol)
   Evidence: PMID 9804052, 8104114 Closed in the default model.

473. exit of des-isoproylpropionic-acid-fluvastatin into hepatic vein
   des-isoproylpropionic-acid-fluvastatin [cytosol] => des-isoproylpropionic-acid-fluvastatin [extracellular]
   Evidence: PMID 8104114, 11368292 Closed in the default model.

474. FVSitr
   fluvastatin [cytosol] => fluvastatin [endoplasmic reticulum] Closed in the default model.

475. excretion of gliclazide into bile
   ATP [cytosol] + H2O [cytosol] + Gliclazide [cytosol] => ADP [cytosol] + H+ [cytosol] + Pi [cytosol] + Gliclazide [extracellular]
   Evidence: PMID 1794262 Closed in the default model.

476. uptake of gliclazide into enterocytes
   Gliclazide [extracellular] => Gliclazide [cytosol]
   Evidence: PMID 18844675, 1794262 Closed in the default model.

477. GLZitr
   Gliclazide [cytosol] => Gliclazide [endoplasmic reticulum] Closed in the default model.

478. oxidation of gliclazide to methyl-hydroxy-gliclazide in hepatocytes, EC 1.14.13.-, 1.14.14.1
   H+ + NADPH + O2 + Gliclazide => H2O + NADP+ + Methyl-hydroxy-gliclazide  (endoplasmic reticulum)
   Genes: CYP2C18 or CYP2C9 or CYP2C19
   Evidence: PMID 18204476, 1794262, 17517049, 8825191, 3984386 Closed in the default model.

479. MHGLZitr
   Methyl-hydroxy-gliclazide [endoplasmic reticulum] => Methyl-hydroxy-gliclazide [cytosol] Closed in the default model.

480. excretion of Methyl-hydroxy-gliclazide into bile
   ATP [cytosol] + H2O [cytosol] + Methyl-hydroxy-gliclazide [cytosol] => ADP [cytosol] + H+ [cytosol] + Pi [cytosol] + Methyl-hydroxy-gliclazide [extracellular]
   Evidence: PMID 1794262 Closed in the default model.

481. excretion of Methyl-hydroxy-gliclazide into hepatic vein
   Methyl-hydroxy-gliclazide [cytosol] => Methyl-hydroxy-gliclazide [extracellular]
   Evidence: PMID 8825191 Closed in the default model.

482. oxidation of losartan to active metabolite EXP3174 (M6) in hepatocytes, EC 1.14.13.-
   O2 + Losartan => H+ + H2O + Losartan-E3174/ losartan-M6  (endoplasmic reticulum)
   Genes: CYP2C9 or CYP3A4
   Evidence: PMID 16029066, 7736913, 1352222, 8529329, 7736926, 11408373 Closed in the default model.

483. glucuronidation of losartan-M6 to losartan-M4 in hepatocytes
   UDP-glucuronate + Losartan-E3174/ losartan-M6 => UDP + Losartan-M4 (glucuronide derivative)  (endoplasmic reticulum)
   Evidence: PMID 16029066, 1352222, 18378273 Closed in the default model.

484. LST4EXPitr
   Losartan-E3174/ losartan-M6 [endoplasmic reticulum] => Losartan-E3174/ losartan-M6 [cytosol] Closed in the default model.

485. uptake of Losartan-E3174 into hepatocytes
   chloride [cytosol] + Losartan-E3174/ losartan-M6 [extracellular] => chloride [extracellular] + Losartan-E3174/ losartan-M6 [cytosol]
   Evidence: PMID 12024214 Closed in the default model.

486. uptake of losartan via antiport into enterocytes
   chloride [cytosol] + Losartan [extracellular] <=> chloride [extracellular] + Losartan [cytosol]
   Evidence: PMID 12024214

487. efflux of Torasemide-M1 into hepatic vein
   chloride [extracellular] + Torasemide-M1 [cytosol] => chloride [cytosol] + Torasemide-M1 [extracellular]
   Evidence: PMID 9474471 Closed in the default model.

488. uptake of Losartan-N2-glucuronide / Losartan-M7 into hepatocytes
   chloride [cytosol] + Losartan-N2-glucuronide / Losartan-M7 [extracellular] => chloride [extracellular] + Losartan-N2-glucuronide / Losartan-M7 [cytosol]
   Evidence: PMID 12024214 Closed in the default model.

489. efflux of Torasemide-M3 into hepatic vein
   chloride [extracellular] + Torasemide-M3 [cytosol] => chloride [cytosol] + Torasemide-M3 [extracellular]
   Evidence: PMID 9474471 Closed in the default model.

490. efflux of Torasemide-M5 into hepatic vein
   chloride [extracellular] + Torasemide-M5 [cytosol] => chloride [cytosol] + Torasemide-M5 [extracellular]
   Evidence: PMID 9474471 Closed in the default model.

491. efflux of Torasemide into hepatic vein
   chloride [extracellular] + Torasemide [cytosol] => chloride [cytosol] + Torasemide [extracellular]
   Evidence: PMID 9474471 Closed in the default model.

492. uptake of torasemide into enterocytes via antiport
   HCO3- [cytosol] + Torasemide [extracellular] => HCO3- [extracellular] + Torasemide [cytosol] Closed in the default model.

493. TMDitr
   Torasemide [cytosol] => Torasemide [endoplasmic reticulum] Closed in the default model.

494. tolyl methylhydroxylation of torasemide in hepatocytes, EC 1.14.13.-
   H+ + NADPH + O2 + Torasemide => H2O + NADP+ + Torasemide-M1  (endoplasmic reticulum)
   Genes: CYP2C9
   Evidence: PMID 7891318, 9474471, 15592327, 16969365, 19442083 Closed in the default model.

495. oxidation of torasemide-M1 to M5 in hepatocytes, EC 1.14.13.-
   O2 + Torasemide-M1 => H+ + H2O + Torasemide-M5  (endoplasmic reticulum)
   Genes: CYP2C9
   Evidence: PMID 7891318, 9474471, 15592327, 16969365, 19442083 Closed in the default model.

496. TMDM1itr
   Torasemide-M1 [endoplasmic reticulum] => Torasemide-M1 [cytosol] Closed in the default model.

497. hydroxylation of torasemide to torasemide-M3 in hepatocytes
   H+ + NADPH + O2 + Torasemide => H2O + NADP+ + Torasemide-M3  (endoplasmic reticulum)
   Evidence: PMID 7891318, 9474471, 15592327, 16969365, 19442083 Closed in the default model.

498. uptake of torasemide into hepatocytes via OAT1
   AKG [cytosol] + Na+ [extracellular] + Torasemide [extracellular] => AKG [extracellular] + Na+ [cytosol] + Torasemide [cytosol]
   Genes: SLC22A6
   Evidence: PMID 15039295, 16934049, 15592327, 10919840 Closed in the default model.

499. uptake of torasemide into enterocytes via diffusion
   Torasemide [extracellular] => Torasemide [cytosol] Closed in the default model.

500. efflux of losartan by P-gp from the enterocytes into lumen, EC 3.6.3.44
   ATP [cytosol] + H2O [cytosol] + Losartan [cytosol] => ADP [cytosol] + H+ [cytosol] + Pi [cytosol] + Losartan [extracellular]
   Genes: ABCB1
   Evidence: PMID 20103563

501. uptake of losartan via diffusion into enterocytes
   Losartan [extracellular] => Losartan [cytosol]
   Evidence: PMID 10725273, 18824524 Closed in the default model.

502. LSTNitr
   Losartan [cytosol] => Losartan [endoplasmic reticulum] Closed in the default model.

503. formation of losartan-N1-glucuronide in hepatocytes, EC 2.4.1.17
   UDP-glucuronate + Losartan => UDP + Losartan-N1-glucuronide  (endoplasmic reticulum)
   Genes: UGT1A10
   Evidence: PMID 18378273 Closed in the default model.

504. oxidation of losartan to Losartan-M1 in hepatocytes, EC 1.14.13.-
   H+ + NADPH + O2 + Losartan => H2O + NADP+ + Losartan-M1  (endoplasmic reticulum)
   Genes: CYP2C9 or CYP3A4
   Evidence: PMID 16029066, 1352222, 18378273 Closed in the default model.

505. oxidation of losartan to Losartan-M2 in hepatocytes, EC 1.14.13.-
   H+ + NADPH + O2 + Losartan => H2O + NADP+ + Losartan-M2  (endoplasmic reticulum)
   Genes: CYP2C9 or CYP3A4
   Evidence: PMID 16029066, 1352222, 18378273 Closed in the default model.

506. oxidation of losartan to Losartan-M5 in hepatocytes, EC 1.14.13.-
   H+ + NADPH + O2 + Losartan => H2O + NADP+ + Losartan-M5  (endoplasmic reticulum)
   Genes: CYP2C9 or CYP3A4
   Evidence: PMID 16029066, 1352222, 18378273 Closed in the default model.

507. glucuronidation of losartan to losartan-M7/Losartan-N2-glucuronide in hepatocytes, EC 2.4.1.17
   UDP-glucuronate + Losartan => UDP + Losartan-N2-glucuronide / Losartan-M7  (endoplasmic reticulum)
   Genes: UGT2B7 or UGT2B17 or UGT1A9 or UGT1A1 or UGT1A8 or UGT1A10 or UGT1A3 or UGT1A7 or UGT1A4
   Evidence: PMID 16029066, 1352222, 18378273 Closed in the default model.

508. LSTNM7itr
   Losartan-N2-glucuronide / Losartan-M7 [endoplasmic reticulum] => Losartan-N2-glucuronide / Losartan-M7 [cytosol] Closed in the default model.

509. reconversion of open acid form to lactone form of lovastatin
   ATP + lovastatin-hydroxyacid form => AMP + PPi + lovastatin lactone form  (cytosol)
   Evidence: PMID 11560866, 7905377, 11950779 Closed in the default model.

510. conversion of pro-durg lovastatin to active hydroxyacid form in hepatocytes, EC 3.1.1.2
   H2O + lovastatin lactone form => H+ + lovastatin-hydroxyacid form  (cytosol)
   Genes: PON3
   Evidence: PMID 9929499, 15772423, 1929403

511. efflux of lovastatin acid by P-gp from the enterocytes into lumen, EC 3.6.3.44
   ATP [cytosol] + H2O [cytosol] + lovastatin-hydroxyacid form [cytosol] => ADP [cytosol] + H+ [cytosol] + Pi [cytosol] + lovastatin-hydroxyacid form [extracellular]
   Genes: ABCB1
   Evidence: PMID 20103563

512. LVSTACIDitr
   lovastatin-hydroxyacid form [cytosol] => lovastatin-hydroxyacid form [endoplasmic reticulum] Closed in the default model.

513. hydroxylation of lovastatin-hydroxyacid form to 6-beta-hydroxy-lovastatin-acid form, EC 1.14.13.-, 1.14.14.1
   H+ + NADPH + O2 + lovastatin-hydroxyacid form => H2O + NADP+ + 6'-beta-hydroxy-lovastatin-acid form  (endoplasmic reticulum)
   Genes: CYP3A5 or CYP2C8 or CYP3A4
   Evidence: PMID 15998357 Closed in the default model.

514. 6HLVSTACIDitr
   6'-beta-hydroxy-lovastatin-acid form [endoplasmic reticulum] => 6'-beta-hydroxy-lovastatin-acid form [cytosol] Closed in the default model.

515. hydroxylation of lovastatin-hydroxyacid form to 6-beta-hydroxy-lovastatin-acid form, EC 1.14.13.-, 1.14.14.1
   H+ + NADPH + O2 + lovastatin-hydroxyacid form => 2 H2O + NADP+ + 6'-exomethylene-lovastatin-acid form  (endoplasmic reticulum)
   Genes: CYP3A5 or CYP2C8 or CYP3A4
   Evidence: PMID 15998357 Closed in the default model.

516. 6MELVACIDitr
   6'-exomethylene-lovastatin-acid form [endoplasmic reticulum] => 6'-exomethylene-lovastatin-acid form [cytosol] Closed in the default model.

517. efflux of lovastatin lactone by P-gp from the enterocytes into lumen, EC 3.6.3.44
   ATP [cytosol] + H2O [cytosol] + lovastatin lactone form [cytosol] => ADP [cytosol] + H+ [cytosol] + Pi [cytosol] + lovastatin lactone form [extracellular]
   Genes: ABCB1
   Evidence: PMID 20103563

518. uptake of lovastatin by enterocytes
   lovastatin lactone form [extracellular] <=> lovastatin lactone form [cytosol]
   Evidence: PMID 16714062

519. LVSTitr
   lovastatin lactone form [cytosol] => lovastatin lactone form [endoplasmic reticulum] Closed in the default model.

520. oxidation of lovastatin to 3-hydroxy-lovastatin in hepatocytes, EC 1.14.13.-, 1.14.14.1
   H+ + NADPH + O2 + lovastatin lactone form => H2O + NADP+ + 3''-hydroxy-lovastatin lactone form  (endoplasmic reticulum)
   Genes: CYP3A5 or CYP2C8 or CYP3A4
   Evidence: PMID 1929403, 15998357, 11029845 Closed in the default model.

521. 3HLVSTitr
   3''-hydroxy-lovastatin lactone form [endoplasmic reticulum] => 3''-hydroxy-lovastatin lactone form [cytosol] Closed in the default model.

522. oxidation of lovastatin to 6-beta-hydroxy-lovastatin in hepatocytes, EC 1.14.13.-, 1.14.14.1
   H+ + NADPH + O2 + lovastatin lactone form => H2O + NADP+ + 6'-beta-hydroxy-lovastatin lactone form  (endoplasmic reticulum)
   Genes: CYP3A5 or CYP2C8 or CYP3A4
   Evidence: PMID 1929403, 15998357, 11029845 Closed in the default model.

523. 6HLVSTitr
   6'-beta-hydroxy-lovastatin lactone form [endoplasmic reticulum] => 6'-beta-hydroxy-lovastatin lactone form [cytosol] Closed in the default model.

524. oxidation of lovastatin to 6-exomethylene-lovastatin in hepatocytes, EC 1.14.13.-, 1.14.14.1
   H+ + NADPH + O2 + lovastatin lactone form => 2 H2O + NADP+ + 6'-exomethylene-lovastatin lactone form  (endoplasmic reticulum)
   Genes: CYP3A5 or CYP2C8 or CYP3A4
   Evidence: PMID 1929403, 15998357, 11029845 Closed in the default model.

525. 6MELVSTitr
   6'-exomethylene-lovastatin lactone form [endoplasmic reticulum] => 6'-exomethylene-lovastatin lactone form [cytosol] Closed in the default model.

526. efflux of midazolam-glucuronide into hepatic vein
   Midazolam-glucuronide [cytosol] => Midazolam-glucuronide [extracellular]
   Evidence: PMID 18256203, 7199324 Closed in the default model.

527. uptake of midazolam by enterocytes
   Midazolam [extracellular] <=> Midazolam [cytosol]
   Evidence: PMID 17498391

528. efflux of midazolam by P-gp from the enterocytes into lumen, EC 3.6.3.44
   ATP [cytosol] + H2O [cytosol] + Midazolam [cytosol] => ADP [cytosol] + H+ [cytosol] + Pi [cytosol] + Midazolam [extracellular]
   Genes: ABCB1
   Evidence: PMID 12751631

529. MDZitr
   Midazolam [cytosol] => Midazolam [endoplasmic reticulum] Closed in the default model.

530. MDZGLChr
   UDP-glucuronate + Midazolam => UDP + Midazolam-glucuronide  (endoplasmic reticulum) Closed in the default model.

531. MDZGLCitr
   Midazolam-glucuronide [endoplasmic reticulum] => Midazolam-glucuronide [cytosol] Closed in the default model.

532. efflux of pitavastatin by BCRP from the enterocytes into lumen
   ATP [cytosol] + H2O [cytosol] + pitavastatin [cytosol] => ADP [cytosol] + H+ [cytosol] + Pi [cytosol] + pitavastatin [extracellular]
   Genes: ABCG2 Closed in the default model.

533. uptake of pitavastatin by enterocytes
   HCO3- [cytosol] + pitavastatin [extracellular] => HCO3- [extracellular] + pitavastatin [cytosol]
   Genes: SLCO1A2 or SLCO2B1 Closed in the default model.

534. efflux of pitavastatin from enterocytes into portal blood
   pitavastatin [cytosol] => pitavastatin [extracellular]
   Evidence: PMID 17721009, 17657716, 17086094 Closed in the default model.

535. PTVSTitr
   pitavastatin [cytosol] => pitavastatin [endoplasmic reticulum] Closed in the default model.

536. glucuronidation of pitavastatin in hepatocytes, EC 2.4.1.17
   2 UDP-glucuronate + pitavastatin => 2 UDP + pitavastatin-glucuronide  (endoplasmic reticulum)
   Genes: UGT1A6 or UGT2B7 or UGT1A1 or UGT1A3 or UGT1A4
   Evidence: PMID 12519692, 15801541, 11950779 Closed in the default model.

537. spontaneous conversion of glucuronide to lactone form of pitavastatin in hepatocytes
   pitavastatin-glucuronide => 2 glucuronate + pitavastatin-lactone  (endoplasmic reticulum)
   Evidence: PMID 12519692, 15801541, 11950779 Closed in the default model.

538. hydrolysis of latone to free acid form of pitavastatin in hepatocytes, EC 3.1.1.2
   2 H2O + pitavastatin-lactone => 2 H+ + pitavastatin  (endoplasmic reticulum)
   Genes: PON3
   Evidence: PMID 12519692, 15801541, 11950779 Closed in the default model.

539. oxidation of pitavastatin to pitavastatin-M13 in hepatocytes, EC 1.14.13.-, 1.14.14.1
   H+ + NADPH + 2 O2 + pitavastatin => H2O2 + NADP+ + pitavastatin-M13  (endoplasmic reticulum)
   Genes: CYP2C9 or CYP2C8
   Evidence: PMID 12519692, 10077432 Closed in the default model.

540. PTVSTM13itr
   pitavastatin-M13 [endoplasmic reticulum] => pitavastatin-M13 [cytosol] Closed in the default model.

541. PTVSTM13te
   pitavastatin-M13 [cytosol] => pitavastatin-M13 [extracellular] Closed in the default model.

542. oxidation of pitavastatin to pitavastatin-M3 in hepatocytes, EC 1.14.13.-
   O2 + pitavastatin => 2 H2O + pitavastatin-M3  (endoplasmic reticulum)
   Genes: CYP3A4
   Evidence: PMID 12519692, 10077432 Closed in the default model.

543. PTVSTLACitr
   pitavastatin-lactone [endoplasmic reticulum] => pitavastatin-lactone [cytosol] Closed in the default model.

544. exit of pravastatin-lactone into hepatic vein
   pitavastatin-lactone [cytosol] => pitavastatin-lactone [extracellular]
   Evidence: PMID 12519692, 22356292 Closed in the default model.

545. pravastatin efflux into lumen for excretion into feces
   ATP [cytosol] + H2O [cytosol] + pravastatin [cytosol] => ADP [cytosol] + H+ [cytosol] + Pi [cytosol] + pravastatin [extracellular]
   Genes: ABCC2 or ABCG2
   Evidence: PMID 17177112 Closed in the default model.

546. uptake of pravastatin by enterocytes via proton coupled mechanism
   H+ [extracellular] + pravastatin [extracellular] => H+ [cytosol] + pravastatin [cytosol]
   Evidence: PMID 11192473, 1680649, 11192473 Closed in the default model.

547. pravastatin exit into portal blood
   pravastatin [cytosol] <=> pravastatin [extracellular]
   Evidence: PMID 11192473

548. uptake of pravastatin by enterocytes
   HCO3- [cytosol] + pravastatin [extracellular] => HCO3- [extracellular] + pravastatin [cytosol]
   Genes: SLCO2B1
   Evidence: PMID 12724351 Closed in the default model.

549. PVSitr
   pravastatin [cytosol] <=> pravastatin [endoplasmic reticulum]

550. glucuronidation of pravastatin in hepatocytes
   UDP-glucuronate + pravastatin => H+ + UDP + pravastatin glucuronide  (endoplasmic reticulum)
   Evidence: PMID 1680649, 11950779 Closed in the default model.

551. PVSGLUCitr
   pravastatin glucuronide [endoplasmic reticulum] => pravastatin glucuronide [cytosol] Closed in the default model.

552. efflux of pravastatin glucuronide into bile
   ATP [cytosol] + H2O [cytosol] + pravastatin glucuronide [cytosol] => ADP [cytosol] + H+ [cytosol] + Pi [cytosol] + pravastatin glucuronide [extracellular]
   Genes: ABCC2 or ABCB11 or ABCG2
   Evidence: PMID 16714062, 17177112 Closed in the default model.

553. exit of pravastatin glucuronide into hepatic vein
   pravastatin glucuronide [cytosol] => pravastatin glucuronide [extracellular]
   Evidence: PMID 1680649, 11192473, 9804052, 16714062, 18563955 Closed in the default model.

554. formation of triol metabolite of pravastatin in hepatocytes, EC 1.14.13.-
   2 H+ + 2 NADPH + 2 O2 + pravastatin => H2O2 + 2 NADP+ + triol metabolite of pravastatin  (endoplasmic reticulum)
   Genes: CYP3A4
   Evidence: PMID 9929499, 1680649, 9804052, 11192474 Closed in the default model.

555. TRIPVSitr
   triol metabolite of pravastatin [endoplasmic reticulum] => triol metabolite of pravastatin [cytosol] Closed in the default model.

556. efflux of triol metabolite of pravastatin into bile
   ATP [cytosol] + H2O [cytosol] + triol metabolite of pravastatin [cytosol] => ADP [cytosol] + H+ [cytosol] + Pi [cytosol] + triol metabolite of pravastatin [extracellular]
   Genes: ABCC2 or ABCB11 or ABCG2
   Evidence: PMID 16714062, 17177112 Closed in the default model.

557. exit of triol metabolite of pravastatin into hepatic vein
   triol metabolite of pravastatin [cytosol] => triol metabolite of pravastatin [extracellular]
   Evidence: PMID 1680649, 11192473, 9804052, 16714062, 18563955 Closed in the default model.

558. efflux of simvastatin dihydroxy acid form into bile
   ATP [cytosol] + H2O [cytosol] + simvastatin dihydroxy acid form [cytosol] => ADP [cytosol] + H+ [cytosol] + Pi [cytosol] + simvastatin dihydroxy acid form [extracellular]
   Genes: ABCB1

559. efflux of simvastatin dihydroxy acid form into hepatic vein
   simvastatin dihydroxy acid form [cytosol] <=> simvastatin dihydroxy acid form [extracellular]
   Evidence: PMID 1971563

560. beta-glucuronidation of simvastatin-acyl-glucuronide to simvastatin dihydroxy acid form, EC 3.2.1.31
   H2O + simvastatin-acyl-glucuronide => glucuronate + H+ + simvastatin dihydroxy acid form  (endoplasmic reticulum)
   Genes: GUSB
   Evidence: PMID 11950779

561. glucuronidation of the open acid form of simvastatin, EC 2.4.1.17
   UDP-glucuronate + simvastatin dihydroxy acid form => UDP + simvastatin-acyl-glucuronide  (endoplasmic reticulum)
   Genes: UGT1A1 or UGT1A3
   Evidence: PMID 11950779

562. spontaneous conversion of glucuronide to lactone form of simvastatin
   simvastatin-acyl-glucuronide => glucuronate + simvastatin lactone form  (endoplasmic reticulum)
   Evidence: PMID 11950779 Closed in the default model.

563. efflux of simvastatin by P-gp from the enterocytes into lumen, EC 3.6.3.44
   ATP [cytosol] + H2O [cytosol] + simvastatin lactone form [cytosol] => ADP [cytosol] + H+ [cytosol] + Pi [cytosol] + simvastatin lactone form [extracellular]
   Genes: ABCB1
   Evidence: PMID 15616150

564. uptake of simvastatin by enterocytes
   simvastatin lactone form [extracellular] <=> simvastatin lactone form [cytosol]
   Evidence: PMID 16714062

565. conversion of simvastatin pro-drug to active form, EC 3.1.1.2
   H2O + simvastatin lactone form => H+ + simvastatin dihydroxy acid form  (cytosol)
   Genes: PON3
   Evidence: PMID 1976071, 9321523, 1971563, 11950779 Closed in the default model.

566. conversion of open acid form to lactone form of simvastatin
   ATP + simvastatin dihydroxy acid form => AMP + PPi + simvastatin lactone form  (cytosol)
   Evidence: PMID 11950779 Closed in the default model.

567. SMVitr
   simvastatin lactone form [cytosol] => simvastatin lactone form [endoplasmic reticulum] Closed in the default model.

568. SMVACIDitr
   simvastatin dihydroxy acid form [cytosol] => simvastatin dihydroxy acid form [endoplasmic reticulum] Closed in the default model.

569. uptake of simvastatin by hepatocytes
   HCO3- [cytosol] + simvastatin lactone form [extracellular] => HCO3- [extracellular] + simvastatin lactone form [cytosol]
   Genes: SLCO1B1
   Evidence: PMID 21245207, 19785645, 21942630 Closed in the default model.

570. uptake of tacrolimus by enterocytes
   Tacrolimus [extracellular] <=> Tacrolimus [cytosol]
   Evidence: PMID 12676880

571. efflux of tacrolimus into intestinal lumen by P-gp
   ATP [cytosol] + H2O [cytosol] + Tacrolimus [cytosol] => ADP [cytosol] + H+ [cytosol] + Pi [cytosol] + Tacrolimus [extracellular]
   Genes: ABCB1

572. TACRitr
   Tacrolimus [cytosol] => Tacrolimus [endoplasmic reticulum] Closed in the default model.

Subsystem: Drug metabolism